A KEGG organism pathway
Organism: Diaphorobacter sp. JS3051 (Prokaryotes > Bacteria > Betaproteobacteria > Diaphorobacter)
Projected from a reference pathway through KEGG orthologs, so not all of it need apply to this organism.
Only part of this genome's gene assignments is listed here.

Reactions:
* Geranylgeranyl diphosphate => Prephytoene diphosphate. 2 Geranylgeranyl diphosphate <=> Diphosphate + Prephytoene diphosphate (R02065, EC 2.5.1.32). Catalysed by 15-cis-phytoene synthase: hpnD (I3K84_18570).
* Prephytoene diphosphate => 15-cis-Phytoene. Prephytoene diphosphate <=> Diphosphate + 15-cis-Phytoene (R04218, EC 2.5.1.32). Catalysed by 15-cis-phytoene synthase: hpnD.
* Prephytoene diphosphate => 15-cis-Phytoene. Prephytoene diphosphate <=> all-trans-Phytoene + Diphosphate (R07270, EC 2.5.1.32). Catalysed by 15-cis-phytoene synthase: hpnD.

This pathway is Carotenoid biosynthesis - Diaphorobacter sp. JS3051.
KEGG pathway dis00906
Class: Metabolism > Metabolism of terpenoids and polyketides
